A KEGG organism pathway
Organism: Acidithiobacillus ferrivorans (Prokaryotes > Bacteria > other Pseudomonadota > Acidithiobacillus) (part 1 of 6)
Derived from the reference map by orthology, which does not show that the pathway is active here.

Reaction sequence 1
1. Acetyl-[acyl-carrier protein] + Malonyl-[acyl-carrier protein] <=> Acetoacetyl-[acp]. Acetyl-[acyl-carrier protein] + Malonyl-[acyl-carrier protein] <=> Acetoacetyl-[acp] + CO2 + Acyl-carrier protein (R04355, EC 2.3.1.179, 2.3.1.41). Catalysed by 3-oxoacyl-[acyl-carrier-protein] synthase I: Acife_2846; 3-oxoacyl-[acyl-carrier-protein] synthase II: Acife_1445.
2. Acetoacetyl-[acp] <=> (3R)-3-Hydroxybutanoyl-[acyl-carrier protein]. (3R)-3-Hydroxybutanoyl-[acyl-carrier protein] + NADP+ <=> Acetoacetyl-[acp] + NADPH + H+ (R04533, EC 1.1.1.100). Catalysed by 3-oxoacyl-[acyl-carrier protein] reductase: Acife_1443, Acife_2843.
3. (3R)-3-Hydroxybutanoyl-[acyl-carrier protein] <=> But-2-enoyl-[acyl-carrier protein]. (3R)-3-Hydroxybutanoyl-[acyl-carrier protein] <=> But-2-enoyl-[acyl-carrier protein] + H2O (R04428, EC 4.2.1.59). Catalysed by 3-hydroxyacyl-[acyl-carrier-protein] dehydratase: Acife_1307.
4. But-2-enoyl-[acyl-carrier protein] <=> Butyryl-[acp]. Butyryl-[acp] + NAD+ <=> But-2-enoyl-[acyl-carrier protein] + NADH + H+ (R04429, EC 1.3.1.9). Catalysed by enoyl-[acyl-carrier protein] reductase I: Acife_0623. Alternatively: Butyryl-[acp] + NADP+ <=> But-2-enoyl-[acyl-carrier protein] + NADPH + H+ (R04430, EC 1.3.1.10). Catalysed by enoyl-[acyl-carrier protein] reductase I: Acife_0623.
5. Butyryl-[acp] + Malonyl-[acyl-carrier protein] <=> 3-Oxohexanoyl-[acp]. Butyryl-[acp] + Malonyl-[acyl-carrier protein] <=> 3-Oxohexanoyl-[acp] + CO2 + Acyl-carrier protein (R04952, EC 2.3.1.179, 2.3.1.41). Catalysed by 3-oxoacyl-[acyl-carrier-protein] synthase I: Acife_2846; 3-oxoacyl-[acyl-carrier-protein] synthase II: Acife_1445.
6. 3-Oxohexanoyl-[acp] <=> (3R)-3-Hydroxyhexanoyl-[acyl-carrier protein]. (3R)-3-Hydroxyhexanoyl-[acyl-carrier protein] + NADP+ <=> 3-Oxohexanoyl-[acp] + NADPH + H+ (R04953, EC 1.1.1.100). Catalysed by 3-oxoacyl-[acyl-carrier protein] reductase: Acife_1443, Acife_2843.
7. (3R)-3-Hydroxyhexanoyl-[acyl-carrier protein] <=> trans-Hex-2-enoyl-[acp]. (3R)-3-Hydroxyhexanoyl-[acyl-carrier protein] <=> trans-Hex-2-enoyl-[acp] + H2O (R04954, EC 4.2.1.59). Catalysed by 3-hydroxyacyl-[acyl-carrier-protein] dehydratase: Acife_1307.
8. trans-Hex-2-enoyl-[acp] <=> Hexanoyl-[acp]. Hexanoyl-[acp] + NAD+ <=> trans-Hex-2-enoyl-[acp] + NADH + H+ (R04955, EC 1.3.1.9). Catalysed by enoyl-[acyl-carrier protein] reductase I: Acife_0623. Alternatively: Hexanoyl-[acp] + NADP+ <=> trans-Hex-2-enoyl-[acp] + NADPH + H+ (R04956, EC 1.3.1.10). Catalysed by enoyl-[acyl-carrier protein] reductase I: Acife_0623.
9. Hexanoyl-[acp] + Malonyl-[acyl-carrier protein] <=> 3-Oxooctanoyl-[acp]. Hexanoyl-[acp] + Malonyl-[acyl-carrier protein] <=> 3-Oxooctanoyl-[acp] + CO2 + Acyl-carrier protein (R04957, EC 2.3.1.179, 2.3.1.41). Catalysed by 3-oxoacyl-[acyl-carrier-protein] synthase I: Acife_2846; 3-oxoacyl-[acyl-carrier-protein] synthase II: Acife_1445.
10. 3-Oxooctanoyl-[acp] <=> (3R)-3-Hydroxyoctanoyl-[acyl-carrier protein]. (3R)-3-Hydroxyoctanoyl-[acyl-carrier protein] + NADP+ <=> 3-Oxooctanoyl-[acp] + NADPH + H+ (R04536, EC 1.1.1.100). Catalysed by 3-oxoacyl-[acyl-carrier protein] reductase: Acife_1443, Acife_2843.
11. (3R)-3-Hydroxyoctanoyl-[acyl-carrier protein] <=> trans-Oct-2-enoyl-[acp]. (3R)-3-Hydroxyoctanoyl-[acyl-carrier protein] <=> trans-Oct-2-enoyl-[acp] + H2O (R04537, EC 4.2.1.59). Catalysed by 3-hydroxyacyl-[acyl-carrier-protein] dehydratase: Acife_1307.
12. trans-Oct-2-enoyl-[acp] <=> Octanoyl-[acp]. Octanoyl-[acp] + NAD+ <=> trans-Oct-2-enoyl-[acp] + NADH + H+ (R04958, EC 1.3.1.9). Catalysed by enoyl-[acyl-carrier protein] reductase I: Acife_0623. Alternatively: Octanoyl-[acp] + NADP+ <=> trans-Oct-2-enoyl-[acp] + NADPH + H+ (R04959, EC 1.3.1.10). Catalysed by enoyl-[acyl-carrier protein] reductase I: Acife_0623.
13. Octanoyl-[acp] + Malonyl-[acyl-carrier protein] <=> 3-Oxodecanoyl-[acp]. Octanoyl-[acp] + Malonyl-[acyl-carrier protein] <=> 3-Oxodecanoyl-[acp] + CO2 + Acyl-carrier protein (R04960, EC 2.3.1.179, 2.3.1.41). Catalysed by 3-oxoacyl-[acyl-carrier-protein] synthase I: Acife_2846; 3-oxoacyl-[acyl-carrier-protein] synthase II: Acife_1445.
14. 3-Oxodecanoyl-[acp] <=> (3R)-3-Hydroxydecanoyl-[acyl-carrier protein]. (3R)-3-Hydroxydecanoyl-[acyl-carrier protein] + NADP+ <=> 3-Oxodecanoyl-[acp] + NADPH (R04534, EC 1.1.1.100). Catalysed by 3-oxoacyl-[acyl-carrier protein] reductase: Acife_1443, Acife_2843.
15. (3R)-3-Hydroxydecanoyl-[acyl-carrier protein] <=> trans-Dec-2-enoyl-[acp]. (3R)-3-Hydroxydecanoyl-[acyl-carrier protein] <=> trans-Dec-2-enoyl-[acp] + H2O (R04535, EC 4.2.1.59). Catalysed by 3-hydroxyacyl-[acyl-carrier-protein] dehydratase: Acife_1307.
16. trans-Dec-2-enoyl-[acp] <=> Decanoyl-[acp]. Decanoyl-[acp] + NAD+ <=> trans-Dec-2-enoyl-[acp] + NADH + H+ (R04961, EC 1.3.1.9). Catalysed by enoyl-[acyl-carrier protein] reductase I: Acife_0623. Alternatively: Decanoyl-[acp] + NADP+ <=> trans-Dec-2-enoyl-[acp] + NADPH + H+ (R04962, EC 1.3.1.10). Catalysed by enoyl-[acyl-carrier protein] reductase I: Acife_0623.
17. Decanoyl-[acp] + Malonyl-[acyl-carrier protein] <=> 3-Oxododecanoyl-[acp]. Decanoyl-[acp] + Malonyl-[acyl-carrier protein] <=> 3-Oxododecanoyl-[acp] + CO2 + Acyl-carrier protein (R04963, EC 2.3.1.179, 2.3.1.41). Catalysed by 3-oxoacyl-[acyl-carrier-protein] synthase I: Acife_2846; 3-oxoacyl-[acyl-carrier-protein] synthase II: Acife_1445.
18. 3-Oxododecanoyl-[acp] <=> (3R)-3-Hydroxydodecanoyl-[acyl-carrier protein]. (3R)-3-Hydroxydodecanoyl-[acyl-carrier protein] + NADP+ <=> 3-Oxododecanoyl-[acp] + NADPH + H+ (R04964, EC 1.1.1.100). Catalysed by 3-oxoacyl-[acyl-carrier protein] reductase: Acife_1443, Acife_2843.
19. (3R)-3-Hydroxydodecanoyl-[acyl-carrier protein] <=> trans-Dodec-2-enoyl-[acp]. (3R)-3-Hydroxydodecanoyl-[acyl-carrier protein] <=> trans-Dodec-2-enoyl-[acp] + H2O (R04965, EC 4.2.1.59). Catalysed by 3-hydroxyacyl-[acyl-carrier-protein] dehydratase: Acife_1307.
20. trans-Dodec-2-enoyl-[acp] <=> Dodecanoyl-[acyl-carrier protein]. Dodecanoyl-[acyl-carrier protein] + NAD+ <=> trans-Dodec-2-enoyl-[acp] + NADH + H+ (R04724, EC 1.3.1.9). Catalysed by enoyl-[acyl-carrier protein] reductase I: Acife_0623. Alternatively: Dodecanoyl-[acyl-carrier protein] + NADP+ <=> trans-Dodec-2-enoyl-[acp] + NADPH + H+ (R04725, EC 1.3.1.10). Catalysed by enoyl-[acyl-carrier protein] reductase I: Acife_0623.
21. Dodecanoyl-[acyl-carrier protein] + Malonyl-[acyl-carrier protein] <=> 3-Oxotetradecanoyl-[acp]. Dodecanoyl-[acyl-carrier protein] + Malonyl-[acyl-carrier protein] <=> 3-Oxotetradecanoyl-[acp] + CO2 + Acyl-carrier protein (R04726, EC 2.3.1.179, 2.3.1.41). Catalysed by 3-oxoacyl-[acyl-carrier-protein] synthase I: Acife_2846; 3-oxoacyl-[acyl-carrier-protein] synthase II: Acife_1445.
22. 3-Oxotetradecanoyl-[acp] <=> (3R)-3-Hydroxytetradecanoyl-[acyl-carrier protein]. (3R)-3-Hydroxytetradecanoyl-[acyl-carrier protein] + NADP+ <=> 3-Oxotetradecanoyl-[acp] + NADPH + H+ (R04566, EC 1.1.1.100). Catalysed by 3-oxoacyl-[acyl-carrier protein] reductase: Acife_1443, Acife_2843.
23. (3R)-3-Hydroxytetradecanoyl-[acyl-carrier protein] <=> trans-Tetradec-2-enoyl-[acp]. (3R)-3-Hydroxytetradecanoyl-[acyl-carrier protein] <=> trans-Tetradec-2-enoyl-[acp] + H2O (R04568, EC 4.2.1.59). Catalysed by 3-hydroxyacyl-[acyl-carrier-protein] dehydratase: Acife_1307.
24. trans-Tetradec-2-enoyl-[acp] <=> Tetradecanoyl-[acp]. Tetradecanoyl-[acp] + NAD+ <=> trans-Tetradec-2-enoyl-[acp] + NADH + H+ (R04966, EC 1.3.1.9). Catalysed by enoyl-[acyl-carrier protein] reductase I: Acife_0623. Alternatively: Tetradecanoyl-[acp] + NADP+ <=> trans-Tetradec-2-enoyl-[acp] + NADPH + H+ (R04967, EC 1.3.1.10). Catalysed by enoyl-[acyl-carrier protein] reductase I: Acife_0623.
25. Tetradecanoyl-[acp] + Malonyl-[acyl-carrier protein] <=> 3-Oxohexadecanoyl-[acp]. Tetradecanoyl-[acp] + Malonyl-[acyl-carrier protein] <=> 3-Oxohexadecanoyl-[acp] + CO2 + Acyl-carrier protein (R04968, EC 2.3.1.179, 2.3.1.41). Catalysed by 3-oxoacyl-[acyl-carrier-protein] synthase I: Acife_2846; 3-oxoacyl-[acyl-carrier-protein] synthase II: Acife_1445.
26. 3-Oxohexadecanoyl-[acp] <=> (3R)-3-Hydroxypalmitoyl-[acyl-carrier protein]. (3R)-3-Hydroxypalmitoyl-[acyl-carrier protein] + NADP+ <=> 3-Oxohexadecanoyl-[acp] + NADPH + H+ (R04543, EC 1.1.1.100). Catalysed by 3-oxoacyl-[acyl-carrier protein] reductase: Acife_1443, Acife_2843.
27. (3R)-3-Hydroxypalmitoyl-[acyl-carrier protein] <=> trans-Hexadec-2-enoyl-[acp]. (3R)-3-Hydroxypalmitoyl-[acyl-carrier protein] <=> trans-Hexadec-2-enoyl-[acp] + H2O (R04544, EC 4.2.1.59). Catalysed by 3-hydroxyacyl-[acyl-carrier-protein] dehydratase: Acife_1307.
28. trans-Hexadec-2-enoyl-[acp] <=> Hexadecanoyl-[acp]. Hexadecanoyl-[acp] + NAD+ <=> trans-Hexadec-2-enoyl-[acp] + NADH + H+ (R04969, EC 1.3.1.9). Catalysed by enoyl-[acyl-carrier protein] reductase I: Acife_0623. Alternatively: Hexadecanoyl-[acp] + NADP+ <=> trans-Hexadec-2-enoyl-[acp] + NADPH + H+ (R04970, EC 1.3.1.10). Catalysed by enoyl-[acyl-carrier protein] reductase I: Acife_0623.

Reaction sequence 2
1. 5-Phospho-alpha-D-ribose 1-diphosphate + L-Glutamine <=> 5-Phosphoribosylamine. 5-Phosphoribosylamine + Diphosphate + L-Glutamate <=> L-Glutamine + 5-Phospho-alpha-D-ribose 1-diphosphate + H2O (R01072, EC 2.4.2.14). Catalysed by amidophosphoribosyltransferase: Acife_2193.
2. 5-Phosphoribosylamine <=> 5'-Phosphoribosylglycinamide. ATP + 5-Phosphoribosylamine + Glycine <=> ADP + Orthophosphate + 5'-Phosphoribosylglycinamide (R04144, EC 6.3.4.13). Catalysed by phosphoribosylamine---glycine ligase: Acife_1071.
3. 5'-Phosphoribosylglycinamide <=> 5'-Phosphoribosyl-N-formylglycinamide. 10-Formyltetrahydrofolate + 5'-Phosphoribosylglycinamide <=> Tetrahydrofolate + 5'-Phosphoribosyl-N-formylglycinamide (R04325, EC 2.1.2.2). Catalysed by phosphoribosylglycinamide formyltransferase 1: Acife_1432. Alternatively: Formate + ATP + 5'-Phosphoribosylglycinamide <=> ADP + Orthophosphate + 5'-Phosphoribosyl-N-formylglycinamide (R06974, EC 6.3.1.21). Catalysed by phosphoribosylglycinamide formyltransferase 2: Acife_1370.
4. 5'-Phosphoribosyl-N-formylglycinamide <=> 2-(Formamido)-N1-(5'-phosphoribosyl)acetamidine. ATP + 5'-Phosphoribosyl-N-formylglycinamide + L-Glutamine + H2O <=> ADP + Orthophosphate + 2-(Formamido)-N1-(5'-phosphoribosyl)acetamidine + L-Glutamate (R04463, EC 6.3.5.3). Catalysed by phosphoribosylformylglycinamidine synthase: Acife_2406.
5. 2-(Formamido)-N1-(5'-phosphoribosyl)acetamidine <=> Aminoimidazole ribotide. ATP + 2-(Formamido)-N1-(5'-phosphoribosyl)acetamidine <=> ADP + Orthophosphate + Aminoimidazole ribotide (R04208, EC 6.3.3.1). Catalysed by phosphoribosylformylglycinamidine cyclo-ligase: Acife_1433.
6. Aminoimidazole ribotide <=> 5-Carboxyamino-1-(5-phospho-D-ribosyl)imidazole. ATP + Aminoimidazole ribotide + HCO3- <=> ADP + Orthophosphate + 5-Carboxyamino-1-(5-phospho-D-ribosyl)imidazole (R07404, EC 6.3.4.18). Catalysed by 5-(carboxyamino)imidazole ribonucleotide synthase: Acife_2757.
7. 5-Carboxyamino-1-(5-phospho-D-ribosyl)imidazole <=> 1-(5-Phospho-D-ribosyl)-5-amino-4-imidazolecarboxylate (R07405, EC 5.4.99.18). Catalysed by 5-(carboxyamino)imidazole ribonucleotide mutase: Acife_2758.
8. 1-(5-Phospho-D-ribosyl)-5-amino-4-imidazolecarboxylate <=> 1-(5'-Phosphoribosyl)-5-amino-4-(N-succinocarboxamide)-imidazole. ATP + 1-(5-Phospho-D-ribosyl)-5-amino-4-imidazolecarboxylate + L-Aspartate <=> ADP + Orthophosphate + 1-(5'-Phosphoribosyl)-5-amino-4-(N-succinocarboxamide)-imidazole (R04591, EC 6.3.2.6). Catalysed by phosphoribosylaminoimidazole-succinocarboxamide synthase: Acife_2407.
9. 1-(5'-Phosphoribosyl)-5-amino-4-(N-succinocarboxamide)-imidazole <=> 1-(5'-Phosphoribosyl)-5-amino-4-imidazolecarboxamide. 1-(5'-Phosphoribosyl)-5-amino-4-(N-succinocarboxamide)-imidazole <=> Fumarate + 1-(5'-Phosphoribosyl)-5-amino-4-imidazolecarboxamide (R04559, EC 4.3.2.2). Catalysed by adenylosuccinate lyase: Acife_2408.
10. 1-(5'-Phosphoribosyl)-5-amino-4-imidazolecarboxamide <=> 1-(5'-Phosphoribosyl)-5-formamido-4-imidazolecarboxamide. 10-Formyltetrahydrofolate + 1-(5'-Phosphoribosyl)-5-amino-4-imidazolecarboxamide <=> Tetrahydrofolate + 1-(5'-Phosphoribosyl)-5-formamido-4-imidazolecarboxamide (R04560, EC 2.1.2.3). Catalysed by phosphoribosylaminoimidazolecarboxamide formyltransferase / IMP cyclohydrolase: Acife_1072.
11. 1-(5'-Phosphoribosyl)-5-formamido-4-imidazolecarboxamide <=> IMP. IMP + H2O <=> 1-(5'-Phosphoribosyl)-5-formamido-4-imidazolecarboxamide (R01127, EC 3.5.4.10). Catalysed by phosphoribosylaminoimidazolecarboxamide formyltransferase / IMP cyclohydrolase: Acife_1072.

Reaction sequence 3
1. Pyruvate <=> (S)-2-Acetolactate. (S)-2-Acetolactate + CO2 <=> 2 Pyruvate (R00226, EC 2.2.1.6). Catalysed by acetolactate synthase I/II/III large subunit: Acife_2153; acetolactate synthase I/III small subunit: Acife_2152.
2. (S)-2-Acetolactate <=> 3-Hydroxy-3-methyl-2-oxobutanoic acid (R05071, EC 1.1.1.86). Catalysed by ketol-acid reductoisomerase: Acife_2151.
3. 3-Hydroxy-3-methyl-2-oxobutanoic acid => (R)-2,3-Dihydroxy-3-methylbutanoate. (R)-2,3-Dihydroxy-3-methylbutanoate + NADP+ <=> 3-Hydroxy-3-methyl-2-oxobutanoic acid + NADPH + H+ (R04440, EC 1.1.1.86). Catalysed by ketol-acid reductoisomerase: Acife_2151.
  Alternative to steps 2-3: (S)-2-Acetolactate => (R)-2,3-Dihydroxy-3-methylbutanoate. (R)-2,3-Dihydroxy-3-methylbutanoate + NADP+ <=> (S)-2-Acetolactate + NADPH + H+ (R04439, EC 1.1.1.86). Catalysed by ketol-acid reductoisomerase: Acife_2151.
4. (R)-2,3-Dihydroxy-3-methylbutanoate <=> 3-Methyl-2-oxobutanoic acid. (R)-2,3-Dihydroxy-3-methylbutanoate <=> 3-Methyl-2-oxobutanoic acid + H2O (R04441, EC 4.2.1.9). Catalysed by dihydroxy-acid dehydratase: Acife_1132, Acife_1881.
5. 3-Methyl-2-oxobutanoic acid <=> L-Valine. L-Valine + 2-Oxoglutarate <=> 3-Methyl-2-oxobutanoic acid + L-Glutamate (R01214, EC 2.6.1.42). Catalysed by branched-chain amino acid aminotransferase: Acife_2277.
6. New starting compound: 2-Oxobutanoate <=> (S)-2-Aceto-2-hydroxybutanoate. Pyruvate + 2-Oxobutanoate <=> (S)-2-Aceto-2-hydroxybutanoate + CO2 (R08648, EC 2.2.1.6). Catalysed by acetolactate synthase I/II/III large subunit: Acife_2153; acetolactate synthase I/III small subunit: Acife_2152.
7. (S)-2-Aceto-2-hydroxybutanoate <=> (R)-3-Hydroxy-3-methyl-2-oxopentanoate (R05069, EC 1.1.1.86). Catalysed by ketol-acid reductoisomerase: Acife_2151.
8. (R)-3-Hydroxy-3-methyl-2-oxopentanoate => (R)-2,3-Dihydroxy-3-methylpentanoate. (R)-2,3-Dihydroxy-3-methylpentanoate + NADP+ <=> (R)-3-Hydroxy-3-methyl-2-oxopentanoate + NADPH + H+ (R05068, EC 1.1.1.86). Catalysed by ketol-acid reductoisomerase: Acife_2151.
9. (R)-2,3-Dihydroxy-3-methylpentanoate <=> (S)-3-Methyl-2-oxopentanoic acid. (R)-2,3-Dihydroxy-3-methylpentanoate <=> (S)-3-Methyl-2-oxopentanoic acid + H2O (R05070, EC 4.2.1.9). Catalysed by dihydroxy-acid dehydratase: Acife_1132, Acife_1881.
10. (S)-3-Methyl-2-oxopentanoic acid <=> L-Isoleucine. L-Isoleucine + 2-Oxoglutarate <=> (S)-3-Methyl-2-oxopentanoic acid + L-Glutamate (R02199, EC 2.6.1.42). Catalysed by branched-chain amino acid aminotransferase: Acife_2277.

Reaction sequence 4
1. L-Glutamate <=> L-Glutamyl-tRNA(Glu). tRNA(Glu) + L-Glutamate + ATP <=> L-Glutamyl-tRNA(Glu) + Diphosphate + AMP (R05578, EC 6.1.1.17, 6.1.1.24). Catalysed by glutamyl-tRNA synthetase: Acife_0625; nondiscriminating glutamyl-tRNA synthetase: Acife_1090.
2. L-Glutamyl-tRNA(Glu) <=> (S)-4-Amino-5-oxopentanoate. L-Glutamyl-tRNA(Glu) + NADPH + H+ <=> (S)-4-Amino-5-oxopentanoate + tRNA(Glu) + NADP+ (R04109, EC 1.2.1.70). Catalysed by glutamyl-tRNA reductase: Acife_0548.
3. (S)-4-Amino-5-oxopentanoate <=> 5-Aminolevulinate. 5-Aminolevulinate <=> (S)-4-Amino-5-oxopentanoate (R02272, EC 5.4.3.8). Catalysed by glutamate-1-semialdehyde 2,1-aminomutase: Acife_3261.
4. 5-Aminolevulinate <=> Porphobilinogen. 2 5-Aminolevulinate <=> Porphobilinogen + 2 H2O (R00036, EC 4.2.1.24). Catalysed by porphobilinogen synthase: Acife_3256.
5. Porphobilinogen <=> Hydroxymethylbilane. 4 Porphobilinogen + H2O <=> Hydroxymethylbilane + 4 Ammonia (R00084, EC 2.5.1.61). Catalysed by hydroxymethylbilane synthase: Acife_3258.
6. Hydroxymethylbilane <=> Uroporphyrinogen III. Hydroxymethylbilane <=> Uroporphyrinogen III + H2O (R03165, EC 4.2.1.75). Catalysed by uroporphyrinogen-III synthase: Acife_3257.
7. Uroporphyrinogen III <=> Coproporphyrinogen III. Uroporphyrinogen III <=> Coproporphyrinogen III + 4 CO2 (R03197, EC 4.1.1.37). Catalysed by uroporphyrinogen decarboxylase: Acife_2169.
8. Coproporphyrinogen III <=> Protoporphyrinogen IX. Coproporphyrinogen III + Oxygen <=> Protoporphyrinogen IX + 2 CO2 + 2 H2O (R03220, EC 1.3.3.3). Catalysed by coproporphyrinogen III oxidase: Acife_1069. Alternatively: Coproporphyrinogen III + 2 S-Adenosyl-L-methionine <=> Protoporphyrinogen IX + 2 CO2 + 2 L-Methionine + 2 5'-Deoxyadenosine (R06895, EC 1.3.98.3). Catalysed by oxygen-independent coproporphyrinogen III oxidase: Acife_0072.
9. Protoporphyrinogen IX <=> Protoporphyrin. Protoporphyrinogen IX + 3 Oxygen <=> Protoporphyrin + 3 Hydrogen peroxide (R03222, EC 1.3.3.4). Catalysed by protoporphyrinogen/coproporphyrinogen III oxidase: Acife_2218.
10. Protoporphyrin <=> Heme. Protoporphyrin + Fe2+ <=> Heme + 2 H+ (R00310, EC 4.98.1.1). Catalysed by protoporphyrin/coproporphyrin ferrochelatase: Acife_2865.

Reaction sequence 5
1. 5-Phospho-alpha-D-ribose 1-diphosphate <=> 1-(5-Phospho-D-ribosyl)-ATP. 1-(5-Phospho-D-ribosyl)-ATP + Diphosphate <=> ATP + 5-Phospho-alpha-D-ribose 1-diphosphate (R01071, EC 2.4.2.17). Catalysed by ATP phosphoribosyltransferase: Acife_2919; ATP phosphoribosyltransferase regulatory subunit: Acife_1425.
2. 1-(5-Phospho-D-ribosyl)-ATP <=> Phosphoribosyl-AMP. 1-(5-Phospho-D-ribosyl)-ATP + H2O <=> Phosphoribosyl-AMP + Diphosphate (R04035, EC 3.6.1.31). Catalysed by phosphoribosyl-AMP cyclohydrolase / phosphoribosyl-ATP pyrophosphohydrolase: Acife_2926.
3. Phosphoribosyl-AMP <=> 5-(5-Phospho-D-ribosylaminoformimino)-1-(5-phosphoribosyl)-imidazole-4-carboxamide. Phosphoribosyl-AMP + H2O <=> 5-(5-Phospho-D-ribosylaminoformimino)-1-(5-phosphoribosyl)-imidazole-4-carboxamide (R04037, EC 3.5.4.19). Catalysed by phosphoribosyl-AMP cyclohydrolase / phosphoribosyl-ATP pyrophosphohydrolase: Acife_2926.
4. 5-(5-Phospho-D-ribosylaminoformimino)-1-(5-phosphoribosyl)-imidazole-4-carboxamide <=> N-(5'-Phospho-D-1'-ribulosylformimino)-5-amino-1-(5''-phospho-D-ribosyl)-4-imidazolecarboxamide (R04640, EC 5.3.1.16). Catalysed by phosphoribosylformimino-5-aminoimidazole carboxamide ribotide isomerase: Acife_2924.
5. N-(5'-Phospho-D-1'-ribulosylformimino)-5-amino-1-(5''-phospho-D-ribosyl)-4-imidazolecarboxamide <=> D-erythro-1-(Imidazol-4-yl)glycerol 3-phosphate. N-(5'-Phospho-D-1'-ribulosylformimino)-5-amino-1-(5''-phospho-D-ribosyl)-4-imidazolecarboxamide + L-Glutamine <=> D-erythro-1-(Imidazol-4-yl)glycerol 3-phosphate + 1-(5'-Phosphoribosyl)-5-amino-4-imidazolecarboxamide + L-Glutamate (R04558, EC 4.3.2.10). Catalysed by imidazole glycerol-phosphate synthase subunit HisF: Acife_2925; imidazole glycerol-phosphate synthase subunit HisH: Acife_2923.
6. D-erythro-1-(Imidazol-4-yl)glycerol 3-phosphate <=> 3-(Imidazol-4-yl)-2-oxopropyl phosphate. D-erythro-1-(Imidazol-4-yl)glycerol 3-phosphate <=> 3-(Imidazol-4-yl)-2-oxopropyl phosphate + H2O (R03457, EC 4.2.1.19). Catalysed by imidazoleglycerol-phosphate dehydratase: Acife_2922.
7. 3-(Imidazol-4-yl)-2-oxopropyl phosphate <=> L-Histidinol phosphate. L-Histidinol phosphate + 2-Oxoglutarate <=> 3-(Imidazol-4-yl)-2-oxopropyl phosphate + L-Glutamate (R03243, EC 2.6.1.9). Catalysed by histidinol-phosphate aminotransferase: Acife_1390, Acife_1485, Acife_2921.
8. L-Histidinol phosphate <=> L-Histidinol. L-Histidinol phosphate + H2O <=> L-Histidinol + Orthophosphate (R03013, EC 3.1.3.15). Catalysed by histidinol-phosphatase (PHP family): Acife_2311.
9. L-Histidinol <=> L-Histidinal. L-Histidinol + NAD+ <=> L-Histidinal + NADH + H+ (R03012, EC 1.1.1.23). Catalysed by histidinol dehydrogenase: Acife_2920.
10. L-Histidinal <=> L-Histidine. L-Histidinal + H2O + NAD+ <=> L-Histidine + NADH + H+ (R01163, EC 1.1.1.23). Catalysed by histidinol dehydrogenase: Acife_2920.

Reaction sequence 6
1. alpha-D-Glucose <=> alpha-D-Glucose 6-phosphate. ATP + alpha-D-Glucose <=> ADP + alpha-D-Glucose 6-phosphate (R01786, EC 2.7.1.2). Catalysed by glucokinase: Acife_0310.
2. alpha-D-Glucose 6-phosphate <=> D-Fructose 6-phosphate (R13199, EC 5.3.1.9). Catalysed by glucose-6-phosphate isomerase: Acife_0223, Acife_0784.
3. D-Fructose 6-phosphate <=> D-Fructose 1,6-bisphosphate. ATP + D-Fructose 6-phosphate <=> ADP + D-Fructose 1,6-bisphosphate (R00756, EC 2.7.1.11). Catalysed by 6-phosphofructokinase 2: Acife_2015.
4. D-Fructose 1,6-bisphosphate <=> Glycerone phosphate + D-Glyceraldehyde 3-phosphate (R01068, EC 4.1.2.13). Catalysed by fructose-bisphosphate aldolase, class II: Acife_0184, Acife_3131; fructose-bisphosphate aldolase / 6-deoxy-5-ketofructose 1-phosphate synthase: Acife_0795, Acife_2018.
5. Glycerone phosphate <=> D-Glyceraldehyde 3-phosphate. D-Glyceraldehyde 3-phosphate <=> Glycerone phosphate (R01015, EC 5.3.1.1). Catalysed by triosephosphate isomerase (TIM): Acife_2556.
6. D-Glyceraldehyde 3-phosphate <=> 3-Phospho-D-glyceroyl phosphate. D-Glyceraldehyde 3-phosphate + Orthophosphate + NAD+ <=> 3-Phospho-D-glyceroyl phosphate + NADH + H+ (R01061, EC 1.2.1.12). Catalysed by glyceraldehyde 3-phosphate dehydrogenase (phosphorylating): Acife_0187, Acife_0805.
7. 3-Phospho-D-glyceroyl phosphate <=> 3-Phospho-D-glycerate. ATP + 3-Phospho-D-glycerate <=> ADP + 3-Phospho-D-glyceroyl phosphate (R01512, EC 2.7.2.3). Catalysed by phosphoglycerate kinase: Acife_0186, Acife_0804.
8. 3-Phospho-D-glycerate <=> 2-Phospho-D-glycerate. 2-Phospho-D-glycerate <=> 3-Phospho-D-glycerate (R01518, EC 5.4.2.12). Catalysed by 2,3-bisphosphoglycerate-independent phosphoglycerate mutase: Acife_0964, Acife_2010.
9. 2-Phospho-D-glycerate <=> Phosphoenolpyruvate. 2-Phospho-D-glycerate <=> Phosphoenolpyruvate + H2O (R00658, EC 4.2.1.11). Catalysed by enolase 1/2/3: Acife_0793, Acife_1359.
10. Phosphoenolpyruvate <=> Pyruvate. ATP + Pyruvate <=> ADP + Phosphoenolpyruvate (R00200, EC 2.7.1.40). Catalysed by pyruvate kinase: Acife_0185, Acife_0794, Acife_2148.

Reaction sequence 7
1. L-Aspartate <=> 4-Phospho-L-aspartate. ATP + L-Aspartate <=> ADP + 4-Phospho-L-aspartate (R00480, EC 2.7.2.4). Catalysed by aspartate kinase: Acife_2635.
2. 4-Phospho-L-aspartate <=> L-Aspartate 4-semialdehyde. L-Aspartate 4-semialdehyde + Orthophosphate + NADP+ <=> 4-Phospho-L-aspartate + NADPH + H+ (R02291, EC 1.2.1.11). Catalysed by aspartate-semialdehyde dehydrogenase: Acife_2202.
3. L-Aspartate 4-semialdehyde <=> (2S,4S)-4-Hydroxy-2,3,4,5-tetrahydrodipicolinate. L-Aspartate 4-semialdehyde + Pyruvate <=> (2S,4S)-4-Hydroxy-2,3,4,5-tetrahydrodipicolinate + H2O (R10147, EC 4.3.3.7). Catalysed by 4-hydroxy-tetrahydrodipicolinate synthase: Acife_2410.
4. (2S,4S)-4-Hydroxy-2,3,4,5-tetrahydrodipicolinate <=> 2,3,4,5-Tetrahydrodipicolinate. 2,3,4,5-Tetrahydrodipicolinate + NAD+ + H2O <=> (2S,4S)-4-Hydroxy-2,3,4,5-tetrahydrodipicolinate + NADH + H+ (R04198, EC 1.17.1.8). Catalysed by 4-hydroxy-tetrahydrodipicolinate reductase: Acife_0594. Alternatively: 2,3,4,5-Tetrahydrodipicolinate + NADP+ + H2O <=> (2S,4S)-4-Hydroxy-2,3,4,5-tetrahydrodipicolinate + NADPH + H+ (R04199, EC 1.17.1.8). Catalysed by 4-hydroxy-tetrahydrodipicolinate reductase: Acife_0594.
5. 2,3,4,5-Tetrahydrodipicolinate <=> N-Succinyl-2-L-amino-6-oxoheptanedioate. Succinyl-CoA + 2,3,4,5-Tetrahydrodipicolinate + H2O <=> CoA + N-Succinyl-2-L-amino-6-oxoheptanedioate (R04365, EC 2.3.1.117). Catalysed by 2,3,4,5-tetrahydropyridine-2,6-dicarboxylate N-succinyltransferase: Acife_2005.
6. N-Succinyl-2-L-amino-6-oxoheptanedioate <=> N-Succinyl-LL-2,6-diaminoheptanedioate. N-Succinyl-LL-2,6-diaminoheptanedioate + 2-Oxoglutarate <=> N-Succinyl-2-L-amino-6-oxoheptanedioate + L-Glutamate (R04475, EC 2.6.1.17). Catalysed by acetylornithine/N-succinyldiaminopimelate aminotransferase: Acife_2636; N-succinyldiaminopimelate aminotransferase: Acife_2004.
7. N-Succinyl-LL-2,6-diaminoheptanedioate <=> LL-2,6-Diaminoheptanedioate. N-Succinyl-LL-2,6-diaminoheptanedioate + H2O <=> Succinate + LL-2,6-Diaminoheptanedioate (R02734, EC 3.5.1.18). Catalysed by succinyl-diaminopimelate desuccinylase: Acife_2006.
8. LL-2,6-Diaminoheptanedioate <=> meso-2,6-Diaminoheptanedioate (R02735, EC 5.1.1.7). Catalysed by diaminopimelate epimerase: Acife_0566.
9. meso-2,6-Diaminoheptanedioate <=> L-Lysine. meso-2,6-Diaminoheptanedioate <=> L-Lysine + CO2 (R00451, EC 4.1.1.20). Catalysed by diaminopimelate decarboxylase: Acife_0222.

Reaction sequence 8
1. Malonyl-[acyl-carrier protein] <=> Malonyl-[acp] methyl ester. S-Adenosyl-L-methionine + Malonyl-[acyl-carrier protein] <=> S-Adenosyl-L-homocysteine + Malonyl-[acp] methyl ester (R09543, EC 2.1.1.197). Catalysed by malonyl-CoA O-methyltransferase: Acife_2783.
2. Malonyl-[acp] methyl ester <=> 3-Ketoglutaryl-[acp] methyl ester. Malonyl-[acp] methyl ester + Malonyl-[acyl-carrier protein] <=> 3-Ketoglutaryl-[acp] methyl ester + CO2 + Acyl-carrier protein (R10115, EC 2.3.1.179, 2.3.1.41). Catalysed by 3-oxoacyl-[acyl-carrier-protein] synthase I: Acife_2846; 3-oxoacyl-[acyl-carrier-protein] synthase II: Acife_1445.
3. 3-Ketoglutaryl-[acp] methyl ester <=> 3-Hydroxyglutaryl-[acp] methyl ester. 3-Ketoglutaryl-[acp] methyl ester + NADPH + H+ <=> 3-Hydroxyglutaryl-[acp] methyl ester + NADP+ (R10116, EC 1.1.1.100). Catalysed by 3-oxoacyl-[acyl-carrier protein] reductase: Acife_1443, Acife_2843.
4. 3-Hydroxyglutaryl-[acp] methyl ester <=> Enoylglutaryl-[acp] methyl ester. 3-Hydroxyglutaryl-[acp] methyl ester <=> Enoylglutaryl-[acp] methyl ester + H2O (R10117, EC 4.2.1.59). Catalysed by 3-hydroxyacyl-[acyl-carrier-protein] dehydratase: Acife_1307.
5. Enoylglutaryl-[acp] methyl ester <=> Glutaryl-[acp] methyl ester. Enoylglutaryl-[acp] methyl ester + NADPH + H+ <=> Glutaryl-[acp] methyl ester + NADP+ (R10118, EC 1.3.1.10). Catalysed by enoyl-[acyl-carrier protein] reductase I: Acife_0623.
6. Glutaryl-[acp] methyl ester <=> 3-Ketopimeloyl-[acp] methyl ester. Glutaryl-[acp] methyl ester + Malonyl-[acyl-carrier protein] <=> 3-Ketopimeloyl-[acp] methyl ester + CO2 + Acyl-carrier protein (R10119, EC 2.3.1.179, 2.3.1.41). Catalysed by 3-oxoacyl-[acyl-carrier-protein] synthase I: Acife_2846; 3-oxoacyl-[acyl-carrier-protein] synthase II: Acife_1445.
7. 3-Ketopimeloyl-[acp] methyl ester <=> 3-Hydroxypimeloyl-[acp] methyl ester. 3-Ketopimeloyl-[acp] methyl ester + NADPH + H+ <=> 3-Hydroxypimeloyl-[acp] methyl ester + NADP+ (R10120, EC 1.1.1.100). Catalysed by 3-oxoacyl-[acyl-carrier protein] reductase: Acife_1443, Acife_2843.
8. 3-Hydroxypimeloyl-[acp] methyl ester <=> Enoylpimeloyl-[acp] methyl ester. 3-Hydroxypimeloyl-[acp] methyl ester <=> Enoylpimeloyl-[acp] methyl ester + H2O (R10121, EC 4.2.1.59). Catalysed by 3-hydroxyacyl-[acyl-carrier-protein] dehydratase: Acife_1307.
9. Enoylpimeloyl-[acp] methyl ester <=> Pimeloyl-[acyl-carrier protein] methyl ester. Enoylpimeloyl-[acp] methyl ester + NADPH + H+ <=> Pimeloyl-[acyl-carrier protein] methyl ester + NADP+ (R10122, EC 1.3.1.10). Catalysed by enoyl-[acyl-carrier protein] reductase I: Acife_0623.
10. Pimeloyl-[acyl-carrier protein] methyl ester <=> Pimeloyl-[acyl-carrier protein]. Pimeloyl-[acyl-carrier protein] methyl ester + H2O <=> Pimeloyl-[acyl-carrier protein] + Methanol (R09725, EC 3.1.1.85). Catalysed by pimeloyl-[acyl-carrier protein] methyl ester esterase: Acife_2784.

Reaction sequence 9
1. Chorismate <=> 4-Hydroxybenzoate. 4-Hydroxybenzoate + Pyruvate <=> Chorismate (R01302, EC 4.1.3.40). Catalysed by chorismate lyase: Acife_0979; chorismate lyase / 3-hydroxybenzoate synthase: Acife_2838.
2. 4-Hydroxybenzoate + all-trans-Polyprenyl diphosphate <=> 4-Hydroxy-3-polyprenylbenzoate. all-trans-Polyprenyl diphosphate + 4-Hydroxybenzoate <=> 4-Hydroxy-3-polyprenylbenzoate + Diphosphate (R05000, EC 2.5.1.39). Catalysed by 4-hydroxybenzoate polyprenyltransferase: Acife_0978.

Name of this pathway: Metabolic pathways - Acidithiobacillus ferrivorans
KEGG pathway afi01100
Class: Pathway map
